GCA_014131695.1 (dienerlab/2026_strain_course): tetrahydromonapterin biosynthesis
Organism: an organism or community that the file does not name
5 reactions and 1 gene.

- H2O + GTP => 2 H+ + Formate + 7,8-Dihydroneopterin 3'-triphosphate in the cytosol. GTP 7,8-8,9-dihydrolase (EC 3.5.4.16), encoded by CP036346_1_643. KEGG R00424; MetaNetX MNXR100453.
- H2O + Formamidopyrimidine nucleoside triphosphate <=> H+ + Formate + 2,5-Diaminopyrimidine nucleoside triphosphate in the cytosol. formamidopyrimidine nucleoside triphosphate amidohydrolase (EC 3.5.4.16), encoded by CP036346_1_643. MetaNetX MNXR105382.
- 2,5-Diaminopyrimidine nucleoside triphosphate <=> 2,5-Diamino-6-(5'-triphosphoryl-3',4'-trihydroxy-2'-oxopentyl)- amino-4-oxopyrimidine in the cytosol. 2,5-Diaminopyrimidine nucleoside triphosphate mutase (EC 3.5.4.16), encoded by CP036346_1_643. KEGG R05048; MetaNetX MNXR105383.
- 2,5-Diamino-6-(5'-triphosphoryl-3',4'-trihydroxy-2'-oxopentyl)- amino-4-oxopyrimidine => H2O + 7,8-Dihydroneopterin 3'-triphosphate in the cytosol. 2-Amino-4-hydroxy-6-(erythro-1,2,3-trihydroxypropyl) dihydropteridine triphosphate hydrolase (EC 3.5.4.16), encoded by CP036346_1_643. KEGG R04639; MetaNetX MNXR105370.
- H2O + GTP => H+ + Formamidopyrimidine nucleoside triphosphate in the cytosol. GTP 8,9-hydrolase (EC 3.5.4.16), encoded by CP036346_1_643. MetaNetX MNXR105308.